A KEGG organism pathway
Organism: Arthrobacter sp. NyZ413 (Prokaryotes > Bacteria > Actinomycetota > Arthrobacter)
Derived from the reference map by orthology, which does not show that the pathway is active here.

[Reaction sequence 1]
1) ADP => dADP. dADP + Thioredoxin disulfide + H2O <=> Thioredoxin + ADP (R02017, EC 1.17.4.1). Catalysed by ribonucleoside-diphosphate reductase alpha chain: nrdE (ABCW42_12320); ribonucleoside-diphosphate reductase beta chain: nrdF (ABCW42_12315).
2) dADP <=> dATP. ATP + dADP <=> ADP + dATP (R01137, EC 2.7.4.6). Catalysed by nucleoside-diphosphate kinase: ndk (ABCW42_12635).
3) New starting compound: GDP => dGDP. dGDP + Thioredoxin disulfide + H2O <=> GDP + Thioredoxin (R02019, EC 1.17.4.1). Catalysed by ribonucleoside-diphosphate reductase alpha chain: nrdE; ribonucleoside-diphosphate reductase beta chain: nrdF.
4) dGDP <=> dGTP. ATP + dGDP <=> ADP + dGTP (R01857, EC 2.7.4.6). Catalysed by nucleoside-diphosphate kinase: ndk.
5) New starting compound: CDP => dCDP. dCDP + Thioredoxin disulfide + H2O <=> Thioredoxin + CDP (R02024, EC 1.17.4.1). Catalysed by ribonucleoside-diphosphate reductase alpha chain: nrdE; ribonucleoside-diphosphate reductase beta chain: nrdF.
6) dCDP <=> dCTP. ATP + dCDP <=> ADP + dCTP (R02326, EC 2.7.4.6). Catalysed by nucleoside-diphosphate kinase: ndk.
7) New starting compound: UDP <=> dUDP. dUDP + Thioredoxin disulfide + H2O <=> Thioredoxin + UDP (R02018, EC 1.17.4.1). Catalysed by ribonucleoside-diphosphate reductase alpha chain: nrdE; ribonucleoside-diphosphate reductase beta chain: nrdF.
8) dUDP <=> dUTP. ATP + dUDP <=> ADP + dUTP (R02331, EC 2.7.4.6). Catalysed by nucleoside-diphosphate kinase: ndk.

[Reaction sequence 2]
1) UDP <=> dUDP. Reaction R02018 (nrdE, nrdF), as in step 7 of reaction sequence 1.
2) dUDP <=> dUTP. Reaction R02331 (ndk), as in step 8 of reaction sequence 1.
3) dUTP => dUMP. dUTP + H2O <=> dUMP + Diphosphate (R02100, EC 3.6.1.23). Catalysed by dUTP diphosphatase: dut (ABCW42_08320).
4) dUMP => dTMP. dUMP + 5,10-Methylenetetrahydrofolate <=> Dihydrofolate + dTMP (R02101, EC 2.1.1.45). Catalysed by thymidylate synthase: ABCW42_15795.
5) dTMP => dTDP. ATP + dTMP <=> ADP + dTDP (R02094, EC 2.7.4.9). Catalysed by dTMP kinase: tmk (ABCW42_02950).
6) dTDP <=> dTTP. ATP + dTDP <=> ADP + dTTP (R02093, EC 2.7.4.6). Catalysed by nucleoside-diphosphate kinase: ndk.

[Reaction sequence 3]
1) IMP => Xanthosine 5'-phosphate. IMP + NAD+ + H2O <=> Xanthosine 5'-phosphate + NADH + H+ (R01130, EC 1.1.1.205). Catalysed by IMP dehydrogenase: ABCW42_15135, guaB (ABCW42_15140).
2) Xanthosine 5'-phosphate => GMP. ATP + Xanthosine 5'-phosphate + Ammonia <=> AMP + Diphosphate + GMP (R01230, EC 6.3.5.2). Catalysed by GMP synthase (glutamine-hydrolysing): guaA (ABCW42_15110), ABCW42_17630. Alternatively: ATP + Xanthosine 5'-phosphate + L-Glutamine + H2O <=> AMP + Diphosphate + GMP + L-Glutamate (R01231, EC 6.3.5.2). Catalysed by GMP synthase (glutamine-hydrolysing): guaA, ABCW42_17630.
3) GMP <=> GDP. ATP + GMP <=> ADP + GDP (R00332, EC 2.7.4.8). Catalysed by guanylate kinase: gmk (ABCW42_10460).
4) GDP <=> GTP. ATP + GDP <=> ADP + GTP (R00330, EC 2.7.4.6). Catalysed by nucleoside-diphosphate kinase: ndk.

[Reaction sequence 4]
1) UMP <=> UDP. ATP + UMP <=> ADP + UDP (R00158, EC 2.7.4.22). Catalysed by uridylate kinase: pyrH (ABCW42_06950).
2) UDP <=> UTP. ATP + UDP <=> ADP + UTP (R00156, EC 2.7.4.6). Catalysed by nucleoside-diphosphate kinase: ndk.
3) UTP => CTP. ATP + UTP + Ammonia <=> ADP + Orthophosphate + CTP (R00571, EC 6.3.4.2). Catalysed by CTP synthase: ABCW42_07630. Alternatively: ATP + UTP + L-Glutamine + H2O <=> ADP + Orthophosphate + CTP + L-Glutamate (R00573, EC 6.3.4.2). Catalysed by CTP synthase: ABCW42_07630.
4) CTP <=> CDP. ATP + CDP <=> ADP + CTP (R00570, EC 2.7.4.6). Catalysed by nucleoside-diphosphate kinase: ndk.

[Reaction sequence 5]
1) IMP => N6-(1,2-Dicarboxyethyl)-AMP. GTP + IMP + L-Aspartate <=> GDP + Orthophosphate + N6-(1,2-Dicarboxyethyl)-AMP (R01135, EC 6.3.4.4). Catalysed by adenylosuccinate synthase: ABCW42_01660.
2) N6-(1,2-Dicarboxyethyl)-AMP => AMP. N6-(1,2-Dicarboxyethyl)-AMP <=> Fumarate + AMP (R01083, EC 4.3.2.2). Catalysed by adenylosuccinate lyase: purB (ABCW42_19535).
3) AMP <=> ADP. ATP + AMP <=> 2 ADP (R00127, EC 2.7.4.3). Catalysed by adenylate kinase: ABCW42_15480, ABCW42_17450, ABCW42_21710.
4) ADP <=> ATP. ATP + NDP <=> ADP + Nucleoside triphosphate (R00331, EC 2.7.4.6). Catalysed by nucleoside-diphosphate kinase: ndk.

[Reaction sequence 6 (genes listed for only part of it)]
1) AMP => IMP. Reaction R00181. No gene is listed for this step.
2) IMP => Inosine. IMP + H2O <=> Inosine + Orthophosphate (R01126, EC 3.1.3.5). Catalysed by 5'-nucleotidase: ABCW42_01630.
3) From the substrate of step 1: AMP => Adenosine. AMP + H2O <=> Adenosine + Orthophosphate (R00183, EC 3.1.3.5). Catalysed by 5'-nucleotidase: ABCW42_01630.
4) Adenosine => Inosine. Adenosine + H2O <=> Inosine + Ammonia (R01560, EC 3.5.4.4). Catalysed by adenosine deaminase: ABCW42_05940; purine-nucleoside/S-methyl-5'-thioadenosine phosphorylase / adenosine deaminase: ABCW42_08050.
5) Inosine <=> Hypoxanthine. Inosine + Orthophosphate <=> Hypoxanthine + alpha-D-Ribose 1-phosphate (R01863, EC 2.4.2.1). Catalysed by purine-nucleoside phosphorylase: ABCW42_06475; purine-nucleoside/S-methyl-5'-thioadenosine phosphorylase / adenosine deaminase: ABCW42_08050.
6) Hypoxanthine => Xanthine. Reaction R01768 or R01769. No gene is listed for this step.
7) Xanthine => Urate. Reaction R02103 or R02107. No gene is listed for this step.

[Reaction sequence 7 (genes listed for only part of it)]
1) GMP => Guanosine. GMP + H2O <=> Guanosine + Orthophosphate (R01227, EC 3.1.3.5). Catalysed by 5'-nucleotidase: ABCW42_01630.
2) Guanosine <=> Guanine. Guanosine + Orthophosphate <=> Guanine + alpha-D-Ribose 1-phosphate (R02147, EC 2.4.2.1). Catalysed by purine-nucleoside phosphorylase: ABCW42_06475; purine-nucleoside/S-methyl-5'-thioadenosine phosphorylase / adenosine deaminase: ABCW42_08050.
3) Guanine => Xanthine. Guanine + H2O <=> Xanthine + Ammonia (R01676, EC 3.5.4.3). Catalysed by guanine deaminase: ABCW42_07175.
4) Xanthine => Urate. Reaction R02103 or R02107. No gene is listed for this step.

[Further reactions]
* Adenine => Hypoxanthine. Adenine + H2O <=> Hypoxanthine + Ammonia (R01244, EC 3.5.4.2). Catalysed by adenine deaminase: ABCW42_05220.
* Hypoxanthine => IMP. IMP + Diphosphate <=> Hypoxanthine + 5-Phospho-alpha-D-ribose 1-diphosphate (R01132, EC 2.4.2.8). Catalysed by hypoxanthine phosphoribosyltransferase: hpt (ABCW42_00455).
* dGTP => Deoxyguanosine. dGTP + H2O <=> Deoxyguanosine + Triphosphate (R01856, EC 3.1.5.1). Catalysed by dGTPase: ABCW42_06830.
* dGMP => Deoxyguanosine. dGMP + H2O <=> Deoxyguanosine + Orthophosphate (R01968, EC 3.1.3.5). Catalysed by 5'-nucleotidase: ABCW42_01630.
* Deoxyguanosine <=> Guanine. Deoxyguanosine + Orthophosphate <=> Guanine + 2-Deoxy-D-ribose 1-phosphate (R01969, EC 2.4.2.1). Catalysed by purine-nucleoside phosphorylase: ABCW42_06475.
* Guanine => GMP. GMP + Diphosphate <=> Guanine + 5-Phospho-alpha-D-ribose 1-diphosphate (R01229, EC 2.4.2.8). Catalysed by hypoxanthine phosphoribosyltransferase: hpt.
* dGMP <=> dGDP. ATP + dGMP <=> ADP + dGDP (R02090, EC 2.7.4.8). Catalysed by guanylate kinase: gmk.
* Uracil => UMP. UMP + Diphosphate <=> Uracil + 5-Phospho-alpha-D-ribose 1-diphosphate (R00966, EC 2.4.2.9). Catalysed by uracil phosphoribosyltransferase: upp (ABCW42_02660); pyrimidine operon attenuation protein / uracil phosphoribosyltransferase: pyrR (ABCW42_10420).
* UMP => Uridine. UMP + H2O <=> Uridine + Orthophosphate (R00963, EC 3.1.3.5). Catalysed by 5'-nucleotidase: ABCW42_01630.
* Uridine => Uracil. Uridine + H2O <=> Uracil + D-Ribose (R01080, EC 3.2.2.3). Catalysed by inosine/uridine nucleosidase: ABCW42_18380.
* CMP => Cytidine. CMP + H2O <=> Cytidine + Orthophosphate (R00511, EC 3.1.3.5). Catalysed by 5'-nucleotidase: ABCW42_01630.
* CMP <=> CDP. ATP + CMP <=> ADP + CDP (R00512, EC 2.7.4.25). Catalysed by CMP/dCMP kinase: cmk (ABCW42_07730).
* Cytidine => Uridine. Cytidine + H2O <=> Uridine + Ammonia (R01878, EC 3.5.4.5). Catalysed by cytidine deaminase: ABCW42_04025, ABCW42_05920.
* dUMP => dUDP. ATP + dUMP <=> ADP + dUDP (R02098, EC 2.7.4.9). Catalysed by dTMP kinase: tmk.
* dUMP => Deoxyuridine. dUMP + H2O <=> Deoxyuridine + Orthophosphate (R02102, EC 3.1.3.5). Catalysed by 5'-nucleotidase: ABCW42_01630.
* Deoxyuridine => dUMP. ATP + Deoxyuridine <=> ADP + dUMP (R02099, EC 2.7.1.21). Catalysed by thymidine kinase: ABCW42_08300.
* dCMP => Deoxycytidine. dCMP + H2O <=> Deoxycytidine + Orthophosphate (R01664, EC 3.1.3.5). Catalysed by 5'-nucleotidase: ABCW42_01630.
* dCMP <=> dCDP. ATP + dCMP <=> ADP + dCDP (R01665, EC 2.7.4.25). Catalysed by CMP/dCMP kinase: cmk.
* Deoxycytidine => Deoxyuridine. Deoxycytidine + H2O <=> Deoxyuridine + Ammonia (R02485, EC 3.5.4.5). Catalysed by cytidine deaminase: ABCW42_04025, ABCW42_05920.
* dCTP => dUTP. dCTP + H2O <=> dUTP + Ammonia (R02325, EC 3.5.4.13). Catalysed by dCTP deaminase: dcd (ABCW42_18675).
* dTMP => Thymidine. dTMP + H2O <=> Thymidine + Orthophosphate (R01569, EC 3.1.3.5). Catalysed by 5'-nucleotidase: ABCW42_01630.
* Thymidine => dTMP. ATP + Thymidine <=> ADP + dTMP (R01567, EC 2.7.1.21). Catalysed by thymidine kinase: ABCW42_08300.
* Thymidine <=> Thymine. Thymidine + Orthophosphate <=> Thymine + 2-Deoxy-D-ribose 1-phosphate (R01570, EC 2.4.2.4). Catalysed by thymidine phosphorylase: ABCW42_05925.
* dTTP => dTMP. dTTP + H2O <=> dTMP + Diphosphate (R11323, EC 3.6.1.9, 3.6.1.-). Catalysed by nucleoside triphosphate diphosphatase: ABCW42_05945; nucleoside triphosphate pyrophosphatase: ABCW42_06510.
* Inosine => Hypoxanthine. Inosine + H2O <=> Hypoxanthine + D-Ribose (R01770, EC 3.2.2.1, 3.2.2.2). Catalysed by purine nucleosidase: ABCW42_08385; inosine/uridine nucleosidase: ABCW42_18380.
* Adenosine => Adenine. Adenosine + H2O <=> Adenine + D-Ribose (R01245, EC 3.2.2.1). Catalysed by purine nucleosidase: ABCW42_08385.
* Adenosine <=> Adenine. Adenosine + Orthophosphate <=> Adenine + alpha-D-Ribose 1-phosphate (R01561, EC 2.4.2.1). Catalysed by purine-nucleoside phosphorylase: ABCW42_06475; purine-nucleoside/S-methyl-5'-thioadenosine phosphorylase / adenosine deaminase: ABCW42_08050.
* Xanthine => Xanthosine 5'-phosphate. Xanthosine 5'-phosphate + Diphosphate <=> Xanthine + 5-Phospho-alpha-D-ribose 1-diphosphate (R02142, EC 2.4.2.8). Catalysed by hypoxanthine phosphoribosyltransferase: hpt.
* Xanthosine 5'-phosphate => Xanthosine. Xanthosine 5'-phosphate + H2O <=> Xanthosine + Orthophosphate (R02719, EC 3.1.3.5). Catalysed by 5'-nucleotidase: ABCW42_01630.
* Xanthosine => Xanthine. Xanthosine + H2O <=> Xanthine + D-Ribose (R02143, EC 3.2.2.1). Catalysed by purine nucleosidase: ABCW42_08385.
* Xanthosine <=> Xanthine. Xanthosine + Orthophosphate <=> Xanthine + alpha-D-Ribose 1-phosphate (R02297, EC 2.4.2.1). Catalysed by purine-nucleoside phosphorylase: ABCW42_06475.
* ATP => AMP. ATP + H2O <=> AMP + Diphosphate (R00087, EC 3.6.1.9). Catalysed by nucleoside triphosphate diphosphatase: ABCW42_05945.
* GTP => GMP. GTP + H2O <=> GMP + Diphosphate (R00426, EC 3.6.1.9). Catalysed by nucleoside triphosphate diphosphatase: ABCW42_05945.
* UTP => UMP. UTP + H2O <=> UMP + Diphosphate (R00662, EC 3.6.1.9, 3.6.1.-). Catalysed by nucleoside triphosphate diphosphatase: ABCW42_05945; nucleoside triphosphate pyrophosphatase: ABCW42_06510.
* CTP => CMP. CTP + H2O <=> CMP + Diphosphate (R00515, EC 3.6.1.9, 3.6.1.-). Catalysed by nucleoside triphosphate diphosphatase: ABCW42_05945; nucleoside triphosphate pyrophosphatase: ABCW42_06510.
* Guanosine => Guanine. Guanosine + H2O <=> Guanine + D-Ribose (R01677, EC 3.2.2.1). Catalysed by purine nucleosidase: ABCW42_08385.
* XTP => Xanthosine 5'-phosphate. XTP + H2O <=> Xanthosine 5'-phosphate + Diphosphate (R02720, EC 3.6.1.66). Catalysed by XTP/dITP diphosphohydrolase: rdgB (ABCW42_13495).
* dIDP <=> dITP. ATP + dIDP <=> ADP + dITP (R03530, EC 2.7.4.6). Catalysed by nucleoside-diphosphate kinase: ndk.
* dITP => 2'-Deoxyinosine 5'-phosphate. dITP + H2O <=> 2'-Deoxyinosine 5'-phosphate + Diphosphate (R03531, EC 3.6.1.66). Catalysed by XTP/dITP diphosphohydrolase: rdgB.
* 2'-Deoxyinosine 5'-phosphate => Deoxyinosine. 2'-Deoxyinosine 5'-phosphate + H2O <=> Deoxyinosine + Orthophosphate (R12958, EC 3.1.3.5). Catalysed by 5'-nucleotidase: ABCW42_01630.
* Deoxyinosine <=> Hypoxanthine. Deoxyinosine + Orthophosphate <=> Hypoxanthine + 2-Deoxy-D-ribose 1-phosphate (R02748, EC 2.4.2.1). Catalysed by purine-nucleoside phosphorylase: ABCW42_06475.
* IDP <=> ITP. ATP + IDP <=> ADP + ITP (R00722, EC 2.7.4.6). Catalysed by nucleoside-diphosphate kinase: ndk.
* dAMP <=> dADP. ATP + dAMP <=> ADP + dADP (R01547, EC 2.7.4.3). Catalysed by adenylate kinase: ABCW42_15480, ABCW42_17450, ABCW42_21710.
* dAMP => Deoxyadenosine. dAMP + H2O <=> Deoxyadenosine + Orthophosphate (R02088, EC 3.1.3.5). Catalysed by 5'-nucleotidase: ABCW42_01630.
* Deoxyadenosine => Deoxyinosine. Deoxyadenosine + H2O <=> Deoxyinosine + Ammonia (R02556, EC 3.5.4.4). Catalysed by adenosine deaminase: ABCW42_05940.
* Deoxyadenosine <=> Adenine. Deoxyadenosine + Orthophosphate <=> Adenine + 2-Deoxy-D-ribose 1-phosphate (R02557, EC 2.4.2.1). Catalysed by purine-nucleoside phosphorylase: ABCW42_06475.

This pathway is Nucleotide metabolism - Arthrobacter sp. NyZ413.
KEGG pathway artn01232
Class: Pathway map

[Modules complete in this genome]
* Adenine ribonucleotide biosynthesis, IMP => ADP,ATP (M00049)
* Guanine ribonucleotide biosynthesis, IMP => GDP,GTP (M00050)
* Pyrimidine ribonucleotide biosynthesis, UMP => UDP/UTP,CDP/CTP (M00052)
* Deoxyribonucleotide biosynthesis, ADP/GDP/CDP/UDP => dATP/dGTP/dCTP/dUTP (M00053)
* Pyrimidine deoxyribonucleotide biosynthesis, UDP => dTTP (M00938)
